AGORA 1.03 Ruminococcus albus 7 = DSM 20455: Arginine and proline metabolism
Organism: Ruminococcus albus 7 = DSM 20455
19 reactions and 23 genes.

1. 1-Pyrroline-4-hydroxy-2-carboxylate aminohydrolase (decyclizing) (1P4H2CBXLAH)
   1-Pyrroline-4-hydroxy-2-carboxylate + H2O + H+ <-> 2,5-Dioxopentanoate + Ammonium  (cytosol)
   Genes: g.242552.CDS.2967

2. 5-deoxyadenosine nuclosidase (5DOAN)
   5-Deoxyadenosine + H2O -> 5-deoxyribose + Adenine  (cytosol)

3. N-acetylornithine carbamoyltransferase (ACOCT)
   N(2)-acetyl-L-ornithine + Carbamoyl phosphate -> N-Acetyl-L-citrulline + phosphate  (cytosol)
   Genes: 697329.5.peg.3734

4. acetylornithine transaminase (ACOTA), EC 2.6.1.11
   N(2)-acetyl-L-ornithine + 2-Oxoglutarate <-> 2-acetamido-5-oxopentanoate + L-glutamate(1-)  (cytosol)
   Genes: 697329.5.peg.3732

5. glutamate 5-kinase (GLU5K), EC 2.7.2.11
   ATP + L-glutamate(1-) -> ADP + L-Glutamate 5-phosphate  (cytosol)
   Genes: 697329.5.peg.71

6. Glutamate-5-semialdehyde dehydrogenase, reversible (G5SDr)
   L-Glutamate 5-phosphate + H+ + NADPH <-> L-Glutamate 5-semialdehyde + NADP+ + phosphate  (cytosol)
   Genes: 697329.5.peg.67

7. ornithine transacetylase (ORNTAC), EC 2.3.1.35
   N(2)-acetyl-L-ornithine + L-glutamate(1-) <-> N-acetyl-L-glutamate(2-) + Ornithine  (cytosol)
   Genes: 697329.5.peg.1443 or 697329.5.peg.3633

8. acetylglutamate kinase (ACGK), EC 2.7.2.8
   N-acetyl-L-glutamate(2-) + ATP -> N-acetyl-L-gamma-glutamyl phosphate(3-) + ADP  (cytosol)
   Genes: 697329.5.peg.3636

9. Adenosylmethionine decarboxylase (ADMDCr)
   S-Adenosyl-L-methionine + H+ <-> S-Adenosylmethioninamine + CO2  (cytosol)
   Genes: g.242552.CDS.2509

10. arginine decarboxylase (ARGDC), EC 4.1.1.19
   L-argininium(1+) + H+ -> agmatinium(2+) + CO2  (cytosol)
   Genes: g.242552.CDS.2990 or g.242552.CDS.1084

11. agmatinase (AGMT), EC 3.5.3.11
   agmatinium(2+) + H2O -> Putrescine + Urea  (cytosol)
   Genes: g.242552.CDS.2768

12. urease (UREA), EC 3.5.1.5
   H2O + 2 H+ + Urea -> CO2 + 2 Ammonium  (cytosol)
   Genes: unknown gene and g.242552.CDS.2668 and unknown gene

13. L-Erythro-4-Hydroxyglutamate:2-Oxoglutarate Aminotransferase (EHGLAT), EC 2.6.1.23
   2-Oxoglutarate + erythro-4-hydroxy-L-glutamate(1-) -> 4-hydroxy-2-oxoglutarate(2-) + L-glutamate(1-)  (cytosol)
   Genes: g.242552.CDS.1156 or g.242552.CDS.2888 or g.242552.CDS.3980

14. 2-dehydro-3-deoxy-phosphogluconate aldolase (DDPGA), EC 4.1.3.16, 4.1.3.42
   4-hydroxy-2-oxoglutarate(2-) <-> glyoxylate + pyruvate  (cytosol)
   Genes: ((g.242552.CDS.523 or g.242552.CDS.992) and (g.242552.CDS.992 or g.242552.CDS.523)) or (g.242552.CDS.523 or g.242552.CDS.992)

15. gamma-glutamyl-gamma aminobutyric acid dehydrogenase (GGGABADr), EC 1.2.1.-
   gamma-glutamyl-gamma-butyraldehyde + H2O + NADP+ <-> gamma-glutamyl-gamma aminobutyric acid + 2 H+ + NADPH  (cytosol)
   Genes: g.242552.CDS.324

16. Gamma-glutamyl-gamma aminobutyric acid dehydrogenase, NAD (GGGABARr)
   gamma-glutamyl-gamma-butyraldehyde + H2O + NAD+ <-> gamma-glutamyl-gamma aminobutyric acid + 2 H+ + NADH  (cytosol)
   Genes: g.242552.CDS.324

17. methylthioadenosine nucleosidase (MTAN), EC 3.2.2.16, 3.2.2.9
   5-Methylthioadenosine + H2O -> 5-Methylthio-D-ribose + Adenine  (cytosol)
   Genes: (g.242552.CDS.626 or g.242552.CDS.2863) and (g.242552.CDS.2863 or g.242552.CDS.626)

18. L-ProlineNADP+ 5-oxidoreductase (P5CRyr)
   NADP+ + L-proline <-> 1-Pyrroline-5-carboxylate + 2 H+ + NADPH  (cytosol)
   Genes: 697329.5.peg.1556

19. L-ProlineNAD+ 5-Oxidoreductase (PRO1x), EC 1.5.1.2, 1.5.99.8
   NAD+ + L-proline -> 1-Pyrroline-5-carboxylate + 2 H+ + NADH  (cytosol)
   Genes: g.242552.CDS.431

Genes: g.242552.CDS.2967, 697329.5.peg.3636, 697329.5.peg.3734, 697329.5.peg.3732, g.242552.CDS.2509, g.242552.CDS.2768, g.242552.CDS.2990, g.242552.CDS.1084, g.242552.CDS.523, g.242552.CDS.992, g.242552.CDS.1156, g.242552.CDS.2888, g.242552.CDS.3980, 697329.5.peg.67, g.242552.CDS.324, 697329.5.peg.71, g.242552.CDS.626, g.242552.CDS.2863, 697329.5.peg.1443, 697329.5.peg.3633, 697329.5.peg.1556, g.242552.CDS.431, g.242552.CDS.2668